One subsystem of 2016_01_18_meoh_models (marichards/methanococcus), a genome-scale metabolic model of an organism or community that the file does not name: 3 reactions and 3 genes.

- D-Glucosamine1-phosphate <-> D-Glucosamine phosphate in the cytosol. D-Glucosamine 1-phosphate 1,6-phosphomutase (EC 5.4.2.10, 5.4.2.2), encoded by mmp1077.
- H2O + UDP-N-acetylglucosamine -> UDP + N-Acetyl-D-mannosamine in the cytosol. UDP-N-acetyl-D-glucosamine 2-epimerase (EC 5.1.3.14), encoded by mmp0705 or mmp0357.
- UDP-N-acetylglucosamine <-> UDP-N-acetyl-D-mannosamine in the cytosol. UDP-N-acetyl-D-glucosamine 2-epimerase (EC 5.1.3.14), encoded by mmp0705 or mmp0357.

Genes: mmp1077, mmp0705, mmp0357

Subsystem: Sialic Acid Metabolism